Pathway: Biosynthesis of various plant secondary metabolites - Campylobacter sp. VBCF_01 NA2
KEGG pathway camv00999
Organism: Campylobacter sp. VBCF_01 NA2 (Prokaryotes > Bacteria > Campylobacterota > Campylobacter)
Genes are placed on KEGG's reference pathway by orthology. The organism may not use every step.
Only part of this genome's gene assignments is listed here.
Class: Metabolism > Biosynthesis of other secondary metabolites

## Reactions
L-Methionine => S-Adenosyl-L-methionine. Orthophosphate + Diphosphate + S-Adenosyl-L-methionine <=> ATP + L-Methionine + H2O (R00177, EC 2.5.1.6). Catalysed by S-adenosylmethionine synthetase: metK (PF027_04005).
